Phenylalanine metabolism in Pseudomonas aeruginosa PAO1
Subsystem of pseudomodel (karthik1290/Metrec), a genome-scale metabolic model of Pseudomonas aeruginosa PAO1. It holds 4 reactions and 3 genes.

1. 4a-hydroxytetrahydrobiopterin dehydratase;
   (6R)-6-(L-erythro-1,2-Dihydroxypropyl)-5,6,7,8-tetrahydro-4a-hydroypterin <=> H2O + (6R)-6-(L-erythro-1,2-Dihydroxypropyl)-7,8-dihydro-6H-pterin  (cytoplasm or cytosol)
   Genes: phhB [PA0871]

2. 4a-hydroxytetrahydrobiopterin dehydratase;
   4a-hydroxytetrahydrobiopterin <=> H2O + 6,7-Dihydrobiopterin  (cytoplasm or cytosol)
   Genes: phhB [PA0871]

3. NADPH:6,7-dihydropteridine oxidoreductase
   H+ + NADPH + 6,7-Dihydrobiopterin => NADP+ + Tetrahydrobiopterin  (cytoplasm or cytosol)

4. 4-hydroxyphenylpyruvate dioxygenase, EC 1.13.11.27
   O2 + 3-(4-Hydroxyphenyl)pyruvate => CO2 + Homogentisate  (cytoplasm or cytosol)
   Genes: PA0242 or hpd [PA0865]

Genes: phhB, PA0242, hpd